Glycolysis / Gluconeogenesis in Halobacterium salinarum (strain ATCC 29341 / DSM 671 / R1)
Subsystem of Path2Models BMID000000141972, a genome-scale metabolic model of Halobacterium salinarum (strain ATCC 29341 / DSM 671 / R1). It holds 36 reactions and 52 genes.
The model assigns no subsystems; reactions are grouped by the KEGG pathway of their KEGG reaction, so a group may be only a fragment of its pathway. Arrows are two-way because the pipeline did not curate directions.

1. D-fructose-1,6-bisphosphate D-glyceraldehyde-3-phosphate-lyase (glycerone-phosphate-forming) (MNXR2184_i), EC 4.1.2.13
   D-fructofuranose 1,6-bisphosphate(4-) <=> D-glyceraldehyde 3-phosphate + glycerone phosphate  (intracellular)
   Genes: OE_RS01210 [OE1472F] or fba1 [OE2019F] or MetaCyc_GJVF_272_MONOMER or MetaCyc_GJVF_577_MONOMER

2. D-glyceraldehyde-3-phosphate aldose-ketose-isomerase (MNXR5115_i), EC 5.3.1.1
   glycerone phosphate <=> D-glyceraldehyde 3-phosphate  (intracellular)
   Genes: tpiA [OE2500R] or MetaCyc_GJVF_852_MONOMER

3. D-glyceraldehyde-3-phosphate:NAD+ oxidoreductase (phosphorylating) (MNXR2549_i), EC 1.2.1.12, 1.2.1.13, 1.2.1.59
   H(+) + NADH(2-) + 3-phosphonato-D-glyceroyl phosphate(4-) <=> D-glyceraldehyde 3-phosphate + NAD(+) + phosphate  (intracellular)
   Genes: OE_RS00390 [OE1154F]

4. D-glyceraldehyde-3-phosphate:NADP+ oxidoreductase (phosphorylating) (MNXR2550_i), EC 1.2.1.13, 1.2.1.59
   H(+) + 3-phosphonato-D-glyceroyl phosphate(4-) + NADPH <=> NADP(+) + D-glyceraldehyde 3-phosphate + phosphate  (intracellular)
   Genes: OE_RS00390 [OE1154F] or MetaCyc_GJVF_95_MONOMER

5. Acetaldehyde:NADP+ oxidoreductase (MNXR658_i), EC 1.2.1.3, 1.2.1.4, 1.2.1.5
   H2O + NADP(+) + acetaldehyde <=> 2 H(+) + acetate + NADPH  (intracellular)
   Genes: OE_RS03015 [OE2133R] or OE_RS09815 [OE4529F]

6. Acetaldehyde:NAD+ oxidoreductase (MNXR657_i), EC 1.17.1.4, 1.2.1.18, 1.2.1.19, 1.2.1.21, 1.2.1.22, 1.2.1.24, 1.2.1.28, 1.2.1.3, 1.2.1.31, 1.2.1.32, 1.2.1.36, 1.2.1.39, 1.2.1.41, 1.2.1.46, 1.2.1.47, 1.2.1.48, 1.2.1.5, 1.2.1.69, 1.2.1.8, 1.5.1.12
   H2O + acetaldehyde + NAD(+) <=> 2 H(+) + NADH(2-) + acetate  (intracellular)
   Genes: OE_RS03015 [OE2133R] or OE_RS09815 [OE4529F] or MetaCyc_GJVF_644_MONOMER or MetaCyc_GJVF_670_MONOMER or MetaCyc_GJVF_772_MONOMER or MetaCyc_GJVF_2050_MONOMER

7. Acetate:CoA ligase (AMP-forming) (MNXR453_i), EC 6.2.1.1
   diphosphate(3-) + AMP + acetyl-CoA(4-) <=> CoA + acetate + ATP  (intracellular)
   Genes: OE_RS01880 [OE1726F] or acs [OE2450F]

8. Acetate:CoA ligase (ADP-forming) (MNXR9724_i), EC 6.2.1.13
   CoA + acetate + ATP <=> acetyl-CoA(4-) + ADP + phosphate  (intracellular)
   Genes: OE_RS01880 [OE1726F] or acs [OE2450F] or MetaCyc_GJVF_774_MONOMER

9. acetyl-CoA:enzyme N6-(dihydrolipoyl)lysine S-acetyltransferase (MNXR15075_i), EC 2.3.1.12
   dihydrolipoylprotein + acetyl-CoA(4-) <=> CoA + [Dihydrolipoyllysine-residue acetyltransferase] S-acetyldihydrolipoyllysine  (intracellular)
   Genes: OE_RS08630 [OE4115F] or OE_RS00655 [OE1260R] or OE_RS07465 [OE3712R] or pdhA [OE4113F] or OE_RS08625 [OE4114F] or lpdA [OE4116F]

10. R03270 (MNXR59470_i), EC 1.2.4.1
   H(+) + [Dihydrolipoyllysine-residue acetyltransferase] S-acetyldihydrolipoyllysine + Thiamine diphosphate <=> 2-Hydroxyethyl-ThPP + Enzyme N6-(lipoyl)lysine  (intracellular)
   Genes: OE_RS07465 [OE3712R] or pdhA [OE4113F] or OE_RS08625 [OE4114F] or OE_RS00655 [OE1260R] or OE_RS08630 [OE4115F] or lpdA [OE4116F]

11. pyruvate:thiamin diphosphate acetaldehydetransferase (decarboxylating) (MNXR59103_i), EC 1.2.4.1, 2.2.1.6, 4.1.1.1
   H(+) + H(+) + pyruvate + Thiamine diphosphate <=> CO(2) + 2-Hydroxyethyl-ThPP  (intracellular)
   Genes: OE_RS07465 [OE3712R] or pdhA [OE4113F] or OE_RS08625 [OE4114F] or OE_RS00655 [OE1260R] or OE_RS08630 [OE4115F] or lpdA [OE4116F]

12. pyruvate:ferredoxin 2-oxidoreductase (CoA-acetylating) (MNXR56605_i), EC 1.2.7.-, 1.2.7.1
   H(+) + CO(2) + reduced ferredoxin + acetyl-CoA(4-) <=> CoA + oxidized ferredoxin + pyruvate  (intracellular)
   Genes: OE_RS00655 [OE1260R] or OE_RS07465 [OE3712R] or pdhA [OE4113F] or OE_RS08625 [OE4114F] or OE_RS08630 [OE4115F] or lpdA [OE4116F] or MetaCyc_GJVF_928_MONOMER or MetaCyc_GJVF_929_MONOMER

13. ATP:pyruvate 2-O-phosphotransferase (MNXR4545_i), EC 2.7.1.40
   pyruvate + ATP <=> H(+) + ADP + phosphoenolpyruvate  (intracellular)
   Genes: pyk [OE1495R] or ndk [OE2667F] or ppsA [OE1500R] or MetaCyc_GJVF_285_MONOMER

14. 2-phospho-D-glycerate hydro-lyase (phosphoenolpyruvate-forming) (MNXR1898_i), EC 4.2.1.11
   H2O + phosphoenolpyruvate <=> 2-phospho-D-glycerate  (intracellular)
   Genes: eno [OE2640F] or MetaCyc_GJVF_943_MONOMER

15. 2-Phospho-D-glycerate 2,3-phosphomutase (MNXR4195_i), EC 5.4.2.1, 5.4.2.4
   3-phospho-D-glycerate <=> 2-phospho-D-glycerate  (intracellular)
   Genes: gpmI [OE3653R] or MetaCyc_GJVF_1528_MONOMER

16. ATP:oxaloacetate carboxy-lyase (transphosphorylating;phosphoenolpyruvate-forming) (MNXR4383_i), EC 4.1.1.49
   CO(2) + ADP + phosphoenolpyruvate <=> ATP + oxaloacetate  (intracellular)
   Genes: ppcA [OE4169F] or MetaCyc_GJVF_1837_MONOMER

17. GTP:oxaloacetate carboxy-lyase (adding GTP;phosphoenolpyruvate-forming) (MNXR55831_i), EC 4.1.1.32
   H(+) + oxaloacetate + GTP <=> CO(2) + GDP(2-) + phosphoenolpyruvate  (intracellular)
   Genes: ppcA [OE4169F] or MetaCyc_GJVF_1837_MONOMER

18. ITP:oxaloacetate carboxy-lyase (adding ITP; phosphoenolpyruvate-forming) (MNXR57656_i), EC 4.1.1.32, 4.1.1.49
   H(+) + CO(2) + phosphoenolpyruvate + IDP <=> ITP(3-) + oxaloacetate  (intracellular)
   Genes: ppcA [OE4169F]

19. enzyme N6-(dihydrolipoyl)lysine:NAD+ oxidoreductase (MNXR60456_i), EC 1.8.1.4
   H(+) + NADH(2-) + Enzyme N6-(lipoyl)lysine <=> dihydrolipoylprotein + NAD(+)  (intracellular)
   Genes: OE_RS00655 [OE1260R] or lpdA [OE4116F] or OE_RS01835 [OE1710R] or OE_RS01840 [OE1711R] or OE_RS04380 [OE2622R] or OE_RS04385 [OE2623R] or OE_RS07465 [OE3712R] or pdhA [OE4113F] or OE_RS08625 [OE4114F] or OE_RS08630 [OE4115F]

20. ethanol:NAD+ oxidoreductase (MNXR648_i), EC 1.1.1.1, 1.1.1.6, 1.1.1.71, 1.1.1.78
   H(+) + NADH(2-) + acetaldehyde <=> ethanol + NAD(+)  (intracellular)

21. D-Fructose-1,6-bisphosphate 1-phosphohydrolase (MNXR39683_i), EC 3.1.3.11
   H2O + D-fructofuranose 1,6-bisphosphate(4-) <=> beta-D-fructofuranose 6-phosphate(2-) + phosphate  (intracellular)
   Genes: OE_RS02695 [OE2020F] or MetaCyc_GJVF_578_MONOMER or MetaCyc_GJVF_1132_MONOMER

22. alpha-D-Glucose 6-phosphate ketol-isomerase (MNXR35757_i), EC 5.3.1.9
   beta-D-fructofuranose 6-phosphate(2-) <=> alpha-D-glucose 6-phosphate(2-)  (intracellular)
   Genes: OE_RS07700 [OE3792F] or MetaCyc_GJVF_1614_MONOMER

23. alpha-D-Glucose 1-phosphate 1,6-phosphomutase (MNXR34277_i), EC 5.4.2.10, 5.4.2.2, 5.4.2.5, 5.4.2.6, 5.4.2.8
   alpha-D-glucose 6-phosphate(2-) <=> alpha-D-glucose 1-phosphate(2-)  (intracellular)
   Genes: glmM [OE4094F] or MetaCyc_GJVF_746_MONOMER or MetaCyc_GJVF_1795_MONOMER or MetaCyc_GJVF_1852_MONOMER

24. alpha-D-Glucose 6-phosphate ketol-isomerase (MNXR6501_i), EC 5.1.3.15, 5.3.1.9
   alpha-D-glucose 6-phosphate(2-) <=> beta-D-glucose 6-phosphate(2-)  (intracellular)
   Genes: OE_RS07700 [OE3792F]

25. D-glucose-6-phosphate aldose-ketose-isomerase (MNXR31472_i), EC 5.3.1.9
   beta-D-fructofuranose 6-phosphate(2-) <=> beta-D-glucose 6-phosphate(2-)  (intracellular)
   Genes: OE_RS07700 [OE3792F] or MetaCyc_GJVF_1614_MONOMER

26. ATP:beta-D-glucose 6-phosphotransferase (MNXR5673_i), EC 2.7.1.1, 2.7.1.2
   H(+) + beta-D-glucose 6-phosphate(2-) + ADP <=> beta-D-glucose + ATP  (intracellular)
   Genes: OE_RS10265 [OE4691R] or MetaCyc_GJVF_2143_MONOMER

27. Polyphosphate:D-glucose 6-phosphotransferase (MNXR14975_i), EC 2.7.1.63
   beta-D-glucose + an oligophosphate <=> an oligophosphate + beta-D-glucose 6-phosphate(2-)  (intracellular)
   Genes: OE_RS10265 [OE4691R]

28. Polyphosphate:D-glucose 6-phosphotransferase (MNXR14977_i), EC 2.7.1.63
   an oligophosphate + alpha-D-glucose <=> an oligophosphate + alpha-D-glucose 6-phosphate(2-)  (intracellular)
   Genes: OE_RS10265 [OE4691R]

29. ATP:alpha-D-glucose 6-phosphotransferase (MNXR14890_i), EC 2.7.1.1, 2.7.1.2
   H(+) + alpha-D-glucose 6-phosphate(2-) + ADP <=> ATP + alpha-D-glucose  (intracellular)
   Genes: OE_RS10265 [OE4691R]

30. alpha-D-Glucose 6-phosphate phosphohydrolase (MNXR14892_i), EC 3.1.3.9
   H2O + alpha-D-glucose 6-phosphate(2-) <=> phosphate + alpha-D-glucose  (intracellular)
   Genes: OE_RS10265 [OE4691R]

31. ADP:D-glucose 6-phosphotransferase (MNXR18584_i), EC 2.7.1.147
   H(+) + AMP + alpha-D-glucose 6-phosphate(2-) <=> ADP + alpha-D-glucose  (intracellular)
   Genes: OE_RS10265 [OE4691R]

32. D-glucose 1-epimerase (MNXR6549_i), EC 5.1.3.3
   beta-D-glucose <=> alpha-D-glucose  (intracellular)

33. ADP:D-glucose 6-phosphotransferase (MNXR18585_i), EC 2.7.1.147
   H(+) + AMP + beta-D-glucose 6-phosphate(2-) <=> beta-D-glucose + ADP  (intracellular)
   Genes: OE_RS10265 [OE4691R]

34. ATP:D-fructose-6-phosphate 1-phosphotransferase (MNXR39694_i), EC 2.7.1.11
   H(+) + D-fructofuranose 1,6-bisphosphate(4-) + ADP <=> ATP + beta-D-fructofuranose 6-phosphate(2-)  (intracellular)
   Genes: OE_RS02695 [OE2020F]

35. ADP:D-fructose-6-phosphate 1-phosphotransferase (MNXR39702_i), EC 2.7.1.146
   H(+) + AMP + D-fructofuranose 1,6-bisphosphate(4-) <=> ADP + beta-D-fructofuranose 6-phosphate(2-)  (intracellular)
   Genes: OE_RS02695 [OE2020F]

36. ATP:3-phospho-D-glycerate 1-phosphotransferase (MNXR4189_i), EC 2.7.2.3
   3-phosphonato-D-glyceroyl phosphate(4-) + ADP <=> 3-phospho-D-glycerate + ATP  (intracellular)
   Genes: OE_RS04760 [OE2745R] or MetaCyc_GJVF_1006_MONOMER

Genes: OE_RS01210, fba1, MetaCyc_GJVF_272_MONOMER, MetaCyc_GJVF_577_MONOMER, OE_RS03015, OE_RS09815, MetaCyc_GJVF_644_MONOMER, MetaCyc_GJVF_670_MONOMER, MetaCyc_GJVF_772_MONOMER, MetaCyc_GJVF_2050_MONOMER, OE_RS07465, pdhA, OE_RS08625, OE_RS00655, OE_RS08630, lpdA, pyk, ndk, ppsA, MetaCyc_GJVF_285_MONOMER, eno, MetaCyc_GJVF_943_MONOMER, gpmI, MetaCyc_GJVF_1528_MONOMER, tpiA, MetaCyc_GJVF_852_MONOMER, OE_RS02695, MetaCyc_GJVF_578_MONOMER, MetaCyc_GJVF_1132_MONOMER, OE_RS07700, MetaCyc_GJVF_1614_MONOMER, glmM, MetaCyc_GJVF_746_MONOMER, MetaCyc_GJVF_1795_MONOMER, MetaCyc_GJVF_1852_MONOMER, OE_RS10265, MetaCyc_GJVF_2143_MONOMER, OE_RS01835, OE_RS01840, OE_RS04380, OE_RS04385, OE_RS04760, MetaCyc_GJVF_1006_MONOMER, OE_RS00390, MetaCyc_GJVF_95_MONOMER, OE_RS01880, acs, MetaCyc_GJVF_928_MONOMER, MetaCyc_GJVF_929_MONOMER, ppcA, MetaCyc_GJVF_1837_MONOMER, MetaCyc_GJVF_774_MONOMER